The Consensus Genome-Scale Metabolic Model of Yeast (hongzhonglu/digital_cell_course): Glycerolipid metabolism (part 2 of 2)
Organism: Saccharomyces cerevisiae S288C
144 reactions and 21 genes.

67. TAG lipase (1-18:0, 2-16:1, 3-16:0), lipid particle, EC 3.1.1.-, 3.1.1.3
   triglyceride (1-18:0, 2-16:1, 3-16:0) + H2O -> H+ + palmitate + diglyceride (1-18:0, 2-16:1)  (lipid particle)
   Genes: LDH1 [YBR204C] or TGL4 [YKR089C] or TGL3 [YMR313C] or TGL5 [YOR081C]
   Evidence: PMID 22345606

68. TAG lipase (1-18:0, 2-16:1, 3-16:1), lipid particle, EC 3.1.1.-, 3.1.1.3
   triglyceride (1-18:0, 2-16:1, 3-16:1) + H2O -> H+ + palmitoleate + diglyceride (1-18:0, 2-16:1)  (lipid particle)
   Genes: LDH1 [YBR204C] or TGL4 [YKR089C] or TGL3 [YMR313C] or TGL5 [YOR081C]
   Evidence: PMID 22345606

69. TAG lipase (1-18:0, 2-16:1, 3-18:0), lipid particle, EC 3.1.1.-, 3.1.1.3
   triglyceride (1-18:0, 2-16:1, 3-18:0) + H2O -> H+ + stearate + diglyceride (1-18:0, 2-16:1)  (lipid particle)
   Genes: LDH1 [YBR204C] or TGL4 [YKR089C] or TGL3 [YMR313C] or TGL5 [YOR081C]
   Evidence: PMID 22345606

70. TAG lipase (1-18:0, 2-16:1, 3-18:1), lipid particle, EC 3.1.1.-, 3.1.1.3
   triglyceride (1-18:0, 2-16:1, 3-18:1) + H2O -> H+ + oleate + diglyceride (1-18:0, 2-16:1)  (lipid particle)
   Genes: LDH1 [YBR204C] or TGL4 [YKR089C] or TGL3 [YMR313C] or TGL5 [YOR081C]
   Evidence: PMID 22345606

71. TAG lipase (1-18:1, 2-16:1, 3-16:0), lipid particle, EC 3.1.1.-, 3.1.1.3
   triglyceride (1-18:1, 2-16:1, 3-16:0) + H2O -> H+ + palmitate + diglyceride (1-18:1, 2-16:1)  (lipid particle)
   Genes: LDH1 [YBR204C] or TGL4 [YKR089C] or TGL3 [YMR313C] or TGL5 [YOR081C]
   Evidence: PMID 22345606

72. TAG lipase (1-18:1, 2-16:1, 3-16:1), lipid particle, EC 3.1.1.-, 3.1.1.3
   triglyceride (1-18:1, 2-16:1, 3-16:1) + H2O -> H+ + palmitoleate + diglyceride (1-18:1, 2-16:1)  (lipid particle)
   Genes: LDH1 [YBR204C] or TGL4 [YKR089C] or TGL3 [YMR313C] or TGL5 [YOR081C]
   Evidence: PMID 22345606

73. TAG lipase (1-18:1, 2-16:1, 3-18:0), lipid particle, EC 3.1.1.-, 3.1.1.3
   triglyceride (1-18:1, 2-16:1, 3-18:0) + H2O -> H+ + stearate + diglyceride (1-18:1, 2-16:1)  (lipid particle)
   Genes: LDH1 [YBR204C] or TGL4 [YKR089C] or TGL3 [YMR313C] or TGL5 [YOR081C]
   Evidence: PMID 22345606

74. TAG lipase (1-18:1, 2-16:1, 3-18:1), lipid particle, EC 3.1.1.-, 3.1.1.3
   triglyceride (1-18:1, 2-16:1, 3-18:1) + H2O -> H+ + oleate + diglyceride (1-18:1, 2-16:1)  (lipid particle)
   Genes: LDH1 [YBR204C] or TGL4 [YKR089C] or TGL3 [YMR313C] or TGL5 [YOR081C]
   Evidence: PMID 22345606

75. TAG lipase (1-16:0, 2-18:1, 3-16:0), lipid particle, EC 3.1.1.-, 3.1.1.3
   triglyceride (1-16:0, 2-18:1, 3-16:0) + H2O -> H+ + palmitate + diglyceride (1-16:0, 2-18:1)  (lipid particle)
   Genes: LDH1 [YBR204C] or TGL4 [YKR089C] or TGL3 [YMR313C] or TGL5 [YOR081C]
   Evidence: PMID 22345606

76. TAG lipase (1-16:0, 2-18:1, 3-16:1), lipid particle, EC 3.1.1.-, 3.1.1.3
   triglyceride (1-16:0, 2-18:1, 3-16:1) + H2O -> H+ + palmitoleate + diglyceride (1-16:0, 2-18:1)  (lipid particle)
   Genes: LDH1 [YBR204C] or TGL4 [YKR089C] or TGL3 [YMR313C] or TGL5 [YOR081C]
   Evidence: PMID 22345606

77. TAG lipase (1-16:0, 2-18:1, 3-18:0), lipid particle, EC 3.1.1.-, 3.1.1.3
   triglyceride (1-16:0, 2-18:1, 3-18:0) + H2O -> H+ + stearate + diglyceride (1-16:0, 2-18:1)  (lipid particle)
   Genes: LDH1 [YBR204C] or TGL4 [YKR089C] or TGL3 [YMR313C] or TGL5 [YOR081C]
   Evidence: PMID 22345606

78. TAG lipase (1-16:0, 2-18:1, 3-18:1), lipid particle, EC 3.1.1.-, 3.1.1.3
   triglyceride (1-16:0, 2-18:1, 3-18:1) + H2O -> H+ + oleate + diglyceride (1-16:0, 2-18:1)  (lipid particle)
   Genes: LDH1 [YBR204C] or TGL4 [YKR089C] or TGL3 [YMR313C] or TGL5 [YOR081C]
   Evidence: PMID 22345606

79. TAG lipase (1-16:1, 2-18:1, 3-16:0), lipid particle, EC 3.1.1.-, 3.1.1.3
   triglyceride (1-16:1, 2-18:1, 3-16:0) + H2O -> H+ + palmitate + diglyceride (1-16:1, 2-18:1)  (lipid particle)
   Genes: LDH1 [YBR204C] or TGL4 [YKR089C] or TGL3 [YMR313C] or TGL5 [YOR081C]
   Evidence: PMID 22345606

80. TAG lipase (1-16:1, 2-18:1, 3-16:1), lipid particle, EC 3.1.1.-, 3.1.1.3
   triglyceride (1-16:1, 2-18:1, 3-16:1) + H2O -> H+ + palmitoleate + diglyceride (1-16:1, 2-18:1)  (lipid particle)
   Genes: LDH1 [YBR204C] or TGL4 [YKR089C] or TGL3 [YMR313C] or TGL5 [YOR081C]
   Evidence: PMID 22345606

81. TAG lipase (1-16:1, 2-18:1, 3-18:0), lipid particle, EC 3.1.1.-, 3.1.1.3
   triglyceride (1-16:1, 2-18:1, 3-18:0) + H2O -> H+ + stearate + diglyceride (1-16:1, 2-18:1)  (lipid particle)
   Genes: LDH1 [YBR204C] or TGL4 [YKR089C] or TGL3 [YMR313C] or TGL5 [YOR081C]
   Evidence: PMID 22345606

82. TAG lipase (1-16:1, 2-18:1, 3-18:1), lipid particle, EC 3.1.1.-, 3.1.1.3
   triglyceride (1-16:1, 2-18:1, 3-18:1) + H2O -> H+ + oleate + diglyceride (1-16:1, 2-18:1)  (lipid particle)
   Genes: LDH1 [YBR204C] or TGL4 [YKR089C] or TGL3 [YMR313C] or TGL5 [YOR081C]
   Evidence: PMID 22345606

83. TAG lipase (1-18:0, 2-18:1, 3-16:0), lipid particle, EC 3.1.1.-, 3.1.1.3
   triglyceride (1-18:0, 2-18:1, 3-16:0) + H2O -> H+ + palmitate + diglyceride (1-18:0, 2-18:1)  (lipid particle)
   Genes: LDH1 [YBR204C] or TGL4 [YKR089C] or TGL3 [YMR313C] or TGL5 [YOR081C]
   Evidence: PMID 22345606

84. TAG lipase (1-18:0, 2-18:1, 3-16:1), lipid particle, EC 3.1.1.-, 3.1.1.3
   triglyceride (1-18:0, 2-18:1, 3-16:1) + H2O -> H+ + palmitoleate + diglyceride (1-18:0, 2-18:1)  (lipid particle)
   Genes: LDH1 [YBR204C] or TGL4 [YKR089C] or TGL3 [YMR313C] or TGL5 [YOR081C]
   Evidence: PMID 22345606

85. TAG lipase (1-18:0, 2-18:1, 3-18:0), lipid particle, EC 3.1.1.-, 3.1.1.3
   triglyceride (1-18:0, 2-18:1, 3-18:0) + H2O -> H+ + stearate + diglyceride (1-18:0, 2-18:1)  (lipid particle)
   Genes: LDH1 [YBR204C] or TGL4 [YKR089C] or TGL3 [YMR313C] or TGL5 [YOR081C]
   Evidence: PMID 22345606

86. TAG lipase (1-18:0, 2-18:1, 3-18:1), lipid particle, EC 3.1.1.-, 3.1.1.3
   triglyceride (1-18:0, 2-18:1, 3-18:1) + H2O -> H+ + oleate + diglyceride (1-18:0, 2-18:1)  (lipid particle)
   Genes: LDH1 [YBR204C] or TGL4 [YKR089C] or TGL3 [YMR313C] or TGL5 [YOR081C]
   Evidence: PMID 22345606

87. TAG lipase (1-18:1, 2-18:1, 3-16:0), lipid particle, EC 3.1.1.-, 3.1.1.3
   triglyceride (1-18:1, 2-18:1, 3-16:0) + H2O -> H+ + palmitate + diglyceride (1-18:1, 2-18:1)  (lipid particle)
   Genes: LDH1 [YBR204C] or TGL4 [YKR089C] or TGL3 [YMR313C] or TGL5 [YOR081C]
   Evidence: PMID 22345606

88. TAG lipase (1-18:1, 2-18:1, 3-16:1), lipid particle, EC 3.1.1.-, 3.1.1.3
   triglyceride (1-18:1, 2-18:1, 3-16:1) + H2O -> H+ + palmitoleate + diglyceride (1-18:1, 2-18:1)  (lipid particle)
   Genes: LDH1 [YBR204C] or TGL4 [YKR089C] or TGL3 [YMR313C] or TGL5 [YOR081C]
   Evidence: PMID 22345606

89. TAG lipase (1-18:1, 2-18:1, 3-18:0), lipid particle, EC 3.1.1.-, 3.1.1.3
   triglyceride (1-18:1, 2-18:1, 3-18:0) + H2O -> H+ + stearate + diglyceride (1-18:1, 2-18:1)  (lipid particle)
   Genes: LDH1 [YBR204C] or TGL4 [YKR089C] or TGL3 [YMR313C] or TGL5 [YOR081C]
   Evidence: PMID 22345606

90. TAG lipase (1-18:1, 2-18:1, 3-18:1), lipid particle, EC 3.1.1.-, 3.1.1.3
   triglyceride (1-18:1, 2-18:1, 3-18:1) + H2O -> H+ + oleate + diglyceride (1-18:1, 2-18:1)  (lipid particle)
   Genes: LDH1 [YBR204C] or TGL4 [YKR089C] or TGL3 [YMR313C] or TGL5 [YOR081C]
   Evidence: PMID 22345606

91. MAG lipase (1-16:0), lipid particle, EC 3.1.1.23
   H2O + 1-monoglyceride (16:0) -> H+ + palmitate + glycerol  (lipid particle)
   Genes: YJU3 [YKL094W]
   Evidence: PMID 22345606

92. MAG lipase (1-16:1), lipid particle, EC 3.1.1.23
   H2O + 1-monoglyceride (16:1) -> H+ + palmitoleate + glycerol  (lipid particle)
   Genes: YJU3 [YKL094W]
   Evidence: PMID 22345606

93. MAG lipase (1-18:0), lipid particle, EC 3.1.1.23
   H2O + 1-monoglyceride (18:0) -> H+ + stearate + glycerol  (lipid particle)
   Genes: YJU3 [YKL094W]
   Evidence: PMID 22345606

94. MAG lipase (1-18:1), lipid particle, EC 3.1.1.23
   H2O + 1-monoglyceride (18:1) -> H+ + oleate + glycerol  (lipid particle)
   Genes: YJU3 [YKL094W]
   Evidence: PMID 22345606

95. PC phospholipase A2 (1-16:0, 2-16:1), lipid particle, EC 3.1.1.3
   H2O + phosphatidylcholine (1-16:0, 2-16:1) -> H+ + palmitoleate + 1-acylglycerophosphocholine (16:0)  (lipid particle)
   Genes: TGL4 [YKR089C]
   Evidence: PMID 22345606

96. PC phospholipase A2 (1-16:1, 2-16:1), lipid particle, EC 3.1.1.3
   H2O + phosphatidylcholine (1-16:1, 2-16:1) -> H+ + palmitoleate + 1-acylglycerophosphocholine (16:1)  (lipid particle)
   Genes: TGL4 [YKR089C]
   Evidence: PMID 22345606

97. PC phospholipase A2 (1-18:0, 2-16:1), lipid particle, EC 3.1.1.3
   H2O + phosphatidylcholine (1-18:0, 2-16:1) -> H+ + palmitoleate + 1-acylglycerophosphocholine (18:0)  (lipid particle)
   Genes: TGL4 [YKR089C]
   Evidence: PMID 22345606

98. PC phospholipase A2 (1-18:1, 2-16:1), lipid particle, EC 3.1.1.3
   H2O + phosphatidylcholine (1-18:1, 2-16:1) -> H+ + palmitoleate + 1-acylglycerophosphocholine (18:1)  (lipid particle)
   Genes: TGL4 [YKR089C]
   Evidence: PMID 22345606

99. PC phospholipase A2 (1-16:0, 2-18:1), lipid particle, EC 3.1.1.3
   H2O + phosphatidylcholine (1-16:0, 2-18:1) -> H+ + oleate + 1-acylglycerophosphocholine (16:0)  (lipid particle)
   Genes: TGL4 [YKR089C]
   Evidence: PMID 22345606

100. PC phospholipase A2 (1-16:1, 2-18:1), lipid particle, EC 3.1.1.3
   H2O + phosphatidylcholine (1-16:1, 2-18:1) -> H+ + oleate + 1-acylglycerophosphocholine (16:1)  (lipid particle)
   Genes: TGL4 [YKR089C]
   Evidence: PMID 22345606

101. PC phospholipase A2 (1-18:0, 2-18:1), lipid particle, EC 3.1.1.3
   H2O + phosphatidylcholine (1-18:0, 2-18:1) -> H+ + oleate + 1-acylglycerophosphocholine (18:0)  (lipid particle)
   Genes: TGL4 [YKR089C]
   Evidence: PMID 22345606

102. PC phospholipase A2 (1-18:1, 2-18:1), lipid particle, EC 3.1.1.3
   H2O + phosphatidylcholine (1-18:1, 2-18:1) -> H+ + oleate + 1-acylglycerophosphocholine (18:1)  (lipid particle)
   Genes: TGL4 [YKR089C]
   Evidence: PMID 22345606

103. PE phospholipase A2 (1-16:0, 2-16:1), lipid particle, EC 3.1.1.3
   H2O + phosphatidylethanolamine (1-16:0, 2-16:1) -> H+ + palmitoleate + 1-acylglycerophosphoethanolamine (16:0)  (lipid particle)
   Genes: TGL4 [YKR089C]
   Evidence: PMID 22345606

104. PE phospholipase A2 (1-16:1, 2-16:1), lipid particle, EC 3.1.1.3
   H2O + phosphatidylethanolamine (1-16:1, 2-16:1) -> H+ + palmitoleate + 1-acylglycerophosphoethanolamine (16:1)  (lipid particle)
   Genes: TGL4 [YKR089C]
   Evidence: PMID 22345606

105. PE phospholipase A2 (1-18:0, 2-16:1), lipid particle, EC 3.1.1.3
   H2O + phosphatidylethanolamine (1-18:0, 2-16:1) -> H+ + palmitoleate + 1-acylglycerophosphoethanolamine (18:0)  (lipid particle)
   Genes: TGL4 [YKR089C]
   Evidence: PMID 22345606

106. PE phospholipase A2 (1-18:1, 2-16:1), lipid particle, EC 3.1.1.3
   H2O + phosphatidylethanolamine (1-18:1, 2-16:1) -> H+ + palmitoleate + 1-acylglycerophosphoethanolamine (18:1)  (lipid particle)
   Genes: TGL4 [YKR089C]
   Evidence: PMID 22345606

107. PE phospholipase A2 (1-16:0, 2-18:1), lipid particle, EC 3.1.1.3
   H2O + phosphatidylethanolamine (1-16:0, 2-18:1) -> H+ + oleate + 1-acylglycerophosphoethanolamine (16:0)  (lipid particle)
   Genes: TGL4 [YKR089C]
   Evidence: PMID 22345606

108. PE phospholipase A2 (1-16:1, 2-18:1), lipid particle, EC 3.1.1.3
   H2O + phosphatidylethanolamine (1-16:1, 2-18:1) -> H+ + oleate + 1-acylglycerophosphoethanolamine (16:1)  (lipid particle)
   Genes: TGL4 [YKR089C]
   Evidence: PMID 22345606

109. PE phospholipase A2 (1-18:0, 2-18:1), lipid particle, EC 3.1.1.3
   H2O + phosphatidylethanolamine (1-18:0, 2-18:1) -> H+ + oleate + 1-acylglycerophosphoethanolamine (18:0)  (lipid particle)
   Genes: TGL4 [YKR089C]
   Evidence: PMID 22345606

110. PE phospholipase A2 (1-18:1, 2-18:1), lipid particle, EC 3.1.1.3
   H2O + phosphatidylethanolamine (1-18:1, 2-18:1) -> H+ + oleate + 1-acylglycerophosphoethanolamine (18:1)  (lipid particle)
   Genes: TGL4 [YKR089C]
   Evidence: PMID 22345606

111. PA kinase (1-16:0, 2-16:1), vacuolar membrane
   phosphatidate (1-16:0, 2-16:1) + H+ + ATP <-> ADP + 1,2-diacylglycerol 3-diphosphate (1-16:0, 2-16:1)  (vacuolar membrane)
   Note: model.S(1658,2942) curated (PR #222)

112. PA kinase (1-16:1, 2-16:1), vacuolar membrane
   phosphatidate (1-16:1, 2-16:1) + H+ + ATP <-> ADP + 1,2-diacylglycerol 3-diphosphate (1-16:1, 2-16:1)  (vacuolar membrane)
   Note: model.S(1658,2943) curated (PR #222)

113. PA kinase (1-18:0, 2-16:1), vacuolar membrane
   phosphatidate (1-18:0, 2-16:1) + H+ + ATP <-> ADP + 1,2-diacylglycerol 3-diphosphate (1-18:0, 2-16:1)  (vacuolar membrane)
   Note: model.S(1658,2944) curated (PR #222)

114. PA kinase (1-18:1, 2-16:1), vacuolar membrane
   phosphatidate (1-18:1, 2-16:1) + H+ + ATP <-> ADP + 1,2-diacylglycerol 3-diphosphate (1-18:1, 2-16:1)  (vacuolar membrane)
   Note: model.S(1658,2945) curated (PR #222)

115. PA kinase (1-16:0, 2-18:1), vacuolar membrane
   phosphatidate (1-16:0, 2-18:1) + H+ + ATP <-> ADP + 1,2-diacylglycerol 3-diphosphate (1-16:0, 2-18:1)  (vacuolar membrane)
   Note: model.S(1658,2946) curated (PR #222)

116. PA kinase (1-16:1, 2-18:1), vacuolar membrane
   phosphatidate (1-16:1, 2-18:1) + H+ + ATP <-> ADP + 1,2-diacylglycerol 3-diphosphate (1-16:1, 2-18:1)  (vacuolar membrane)
   Note: model.S(1658,2947) curated (PR #222)

117. PA kinase (1-18:0, 2-18:1), vacuolar membrane
   phosphatidate (1-18:0, 2-18:1) + H+ + ATP <-> ADP + 1,2-diacylglycerol 3-diphosphate (1-18:0, 2-18:1)  (vacuolar membrane)
   Note: model.S(1658,2948) curated (PR #222)

118. PA kinase (1-18:1, 2-18:1), vacuolar membrane
   phosphatidate (1-18:1, 2-18:1) + H+ + ATP <-> ADP + 1,2-diacylglycerol 3-diphosphate (1-18:1, 2-18:1)  (vacuolar membrane)
   Note: model.S(1658,2949) curated (PR #222)

119. Glycerol-2-phosphate phosphohydrolase, EC 3.1.3.19
   H2O + glycerol 2-phosphate(2-) -> glycerol + phosphate  (cytoplasm)
   Note: added after the Biolog update (PR #149); rhea:13105;glycerol 2-phosphate(2-)_P Source

120. glycerol-1-phosphate phosphohydrolase
   H2O + glycerol 1-phosphate -> glycerol + phosphate  (cytoplasm)
   Genes: GPP1 [YIL053W] or GPP2 [YER062C]
   Note: added after the Biolog update (PR #149); glycerol 1-phosphate_P Source

121. PA phosphatase (1-16:0, 2-16:1), Golgi membrane, EC 3.1.3.-, 3.1.3.4
   phosphatidate (1-16:0, 2-16:1) + H2O -> phosphate + diglyceride (1-16:0, 2-16:1) + 2 H+  (Golgi membrane)
   Genes: LPP1 [YDR503C]
   Evidence: PMID 22345606
   Note: model.S(1640,1052) curated (PR #222)

122. PA phosphatase (1-16:0, 2-18:1), Golgi membrane, EC 3.1.3.-, 3.1.3.4
   H2O + phosphatidate (1-16:0, 2-18:1) -> phosphate + diglyceride (1-16:0, 2-18:1) + 2 H+  (Golgi membrane)
   Genes: LPP1 [YDR503C]
   Evidence: PMID 22345606
   Note: model.S(1640,1053) curated (PR #222)

123. PA phosphatase (1-16:1, 2-16:1), Golgi membrane, EC 3.1.3.-, 3.1.3.4
   H2O + phosphatidate (1-16:1, 2-16:1) -> phosphate + diglyceride (1-16:1, 2-16:1) + 2 H+  (Golgi membrane)
   Genes: LPP1 [YDR503C]
   Evidence: PMID 22345606
   Note: model.S(1640,1054) curated (PR #222)

124. PA phosphatase (1-16:1, 2-18:1), Golgi membrane, EC 3.1.3.-, 3.1.3.4
   H2O + phosphatidate (1-16:1, 2-18:1) -> phosphate + diglyceride (1-16:1, 2-18:1) + 2 H+  (Golgi membrane)
   Genes: LPP1 [YDR503C]
   Evidence: PMID 22345606
   Note: model.S(1640,1055) curated (PR #222)

125. PA phosphatase (1-18:0, 2-16:1), Golgi membrane, EC 3.1.3.-, 3.1.3.4
   H2O + phosphatidate (1-18:0, 2-16:1) -> phosphate + diglyceride (1-18:0, 2-16:1) + 2 H+  (Golgi membrane)
   Genes: LPP1 [YDR503C]
   Evidence: PMID 22345606
   Note: model.S(1640,1056) curated (PR #222)

126. PA phosphatase (1-18:0, 2-18:1), Golgi membrane, EC 3.1.3.-, 3.1.3.4
   H2O + phosphatidate (1-18:0, 2-18:1) -> phosphate + diglyceride (1-18:0, 2-18:1) + 2 H+  (Golgi membrane)
   Genes: LPP1 [YDR503C]
   Evidence: PMID 22345606
   Note: model.S(1640,1057) curated (PR #222)

127. PA phosphatase (1-18:1, 2-16:1), Golgi membrane, EC 3.1.3.-, 3.1.3.4
   H2O + phosphatidate (1-18:1, 2-16:1) -> phosphate + diglyceride (1-18:1, 2-16:1) + 2 H+  (Golgi membrane)
   Genes: LPP1 [YDR503C]
   Evidence: PMID 22345606
   Note: model.S(1640,1058) curated (PR #222)

128. PA phosphatase (1-18:1, 2-18:1), Golgi membrane, EC 3.1.3.-, 3.1.3.4
   H2O + phosphatidate (1-18:1, 2-18:1) -> phosphate + diglyceride (1-18:1, 2-18:1) + 2 H+  (Golgi membrane)
   Genes: LPP1 [YDR503C]
   Evidence: PMID 22345606
   Note: model.S(1640,1059) curated (PR #222)

129. DGPP phosphatase (1-16:0, 2-16:1), Golgi membrane, EC 3.1.3.-, 3.1.3.4
   H2O + 1,2-diacylglycerol 3-diphosphate (1-16:0, 2-16:1) -> phosphatidate (1-16:0, 2-16:1) + phosphate + 2 H+  (Golgi membrane)
   Genes: LPP1 [YDR503C]
   Evidence: PMID 22345606
   Note: model.S(1640,1906) curated (PR #222)

130. PA kinase (1-16:0, 2-16:1), Golgi membrane
   phosphatidate (1-16:0, 2-16:1) + H+ + ATP <-> ADP + 1,2-diacylglycerol 3-diphosphate (1-16:0, 2-16:1)  (Golgi membrane)
   Note: model.S(1640,2934) curated (PR #222)

131. DGPP phosphatase (1-16:1, 2-16:1), Golgi membrane, EC 3.1.3.-, 3.1.3.4
   H2O + 1,2-diacylglycerol 3-diphosphate (1-16:1, 2-16:1) -> phosphate + phosphatidate (1-16:1, 2-16:1) + 2 H+  (Golgi membrane)
   Genes: LPP1 [YDR503C]
   Evidence: PMID 22345606
   Note: model.S(1640,1907) curated (PR #222)

132. PA kinase (1-16:1, 2-16:1), Golgi membrane
   phosphatidate (1-16:1, 2-16:1) + H+ + ATP <-> ADP + 1,2-diacylglycerol 3-diphosphate (1-16:1, 2-16:1)  (Golgi membrane)
   Note: model.S(1640,2935) curated (PR #222)

133. DGPP phosphatase (1-18:0, 2-16:1), Golgi membrane, EC 3.1.3.-, 3.1.3.4
   H2O + 1,2-diacylglycerol 3-diphosphate (1-18:0, 2-16:1) -> phosphate + phosphatidate (1-18:0, 2-16:1) + 2 H+  (Golgi membrane)
   Genes: LPP1 [YDR503C]
   Evidence: PMID 22345606
   Note: model.S(1640,1908) curated (PR #222)

134. PA kinase (1-18:0, 2-16:1), Golgi membrane
   phosphatidate (1-18:0, 2-16:1) + H+ + ATP <-> ADP + 1,2-diacylglycerol 3-diphosphate (1-18:0, 2-16:1)  (Golgi membrane)
   Note: model.S(1640,2936) curated (PR #222)

135. DGPP phosphatase (1-18:1, 2-16:1), Golgi membrane, EC 3.1.3.-, 3.1.3.4
   H2O + 1,2-diacylglycerol 3-diphosphate (1-18:1, 2-16:1) -> phosphate + phosphatidate (1-18:1, 2-16:1) + 2 H+  (Golgi membrane)
   Genes: LPP1 [YDR503C]
   Evidence: PMID 22345606
   Note: model.S(1640,1909) curated (PR #222)

136. PA kinase (1-18:1, 2-16:1), Golgi membrane
   phosphatidate (1-18:1, 2-16:1) + H+ + ATP <-> ADP + 1,2-diacylglycerol 3-diphosphate (1-18:1, 2-16:1)  (Golgi membrane)
   Note: model.S(1640,2937) curated (PR #222)

137. DGPP phosphatase (1-16:0, 2-18:1), Golgi membrane, EC 3.1.3.-, 3.1.3.4
   H2O + 1,2-diacylglycerol 3-diphosphate (1-16:0, 2-18:1) -> phosphate + phosphatidate (1-16:0, 2-18:1) + 2 H+  (Golgi membrane)
   Genes: LPP1 [YDR503C]
   Evidence: PMID 22345606
   Note: model.S(1640,1910) curated (PR #222)

138. PA kinase (1-16:0, 2-18:1), Golgi membrane
   phosphatidate (1-16:0, 2-18:1) + H+ + ATP <-> ADP + 1,2-diacylglycerol 3-diphosphate (1-16:0, 2-18:1)  (Golgi membrane)
   Note: model.S(1640,2938) curated (PR #222)

139. DGPP phosphatase (1-16:1, 2-18:1), Golgi membrane, EC 3.1.3.-, 3.1.3.4
   H2O + 1,2-diacylglycerol 3-diphosphate (1-16:1, 2-18:1) -> phosphate + phosphatidate (1-16:1, 2-18:1) + 2 H+  (Golgi membrane)
   Genes: LPP1 [YDR503C]
   Evidence: PMID 22345606
   Note: model.S(1640,1911) curated (PR #222)

140. PA kinase (1-16:1, 2-18:1), Golgi membrane
   phosphatidate (1-16:1, 2-18:1) + H+ + ATP <-> ADP + 1,2-diacylglycerol 3-diphosphate (1-16:1, 2-18:1)  (Golgi membrane)
   Note: model.S(1640,2939) curated (PR #222)

141. DGPP phosphatase (1-18:0, 2-18:1), Golgi membrane, EC 3.1.3.-, 3.1.3.4
   H2O + 1,2-diacylglycerol 3-diphosphate (1-18:0, 2-18:1) -> phosphate + phosphatidate (1-18:0, 2-18:1) + 2 H+  (Golgi membrane)
   Genes: LPP1 [YDR503C]
   Evidence: PMID 22345606
   Note: model.S(1640,1912) curated (PR #222)

142. PA kinase (1-18:0, 2-18:1), Golgi membrane
   phosphatidate (1-18:0, 2-18:1) + H+ + ATP <-> ADP + 1,2-diacylglycerol 3-diphosphate (1-18:0, 2-18:1)  (Golgi membrane)
   Note: model.S(1640,2940) curated (PR #222)

143. DGPP phosphatase (1-18:1, 2-18:1), Golgi membrane, EC 3.1.3.-, 3.1.3.4
   H2O + 1,2-diacylglycerol 3-diphosphate (1-18:1, 2-18:1) -> phosphate + phosphatidate (1-18:1, 2-18:1) + 2 H+  (Golgi membrane)
   Genes: LPP1 [YDR503C]
   Evidence: PMID 22345606
   Note: model.S(1640,1913) curated (PR #222)

144. PA kinase (1-18:1, 2-18:1), Golgi membrane
   phosphatidate (1-18:1, 2-18:1) + H+ + ATP <-> ADP + 1,2-diacylglycerol 3-diphosphate (1-18:1, 2-18:1)  (Golgi membrane)
   Note: model.S(1640,2941) curated (PR #222)